One subsystem of 374_genome (pavan-kumar-s/community_modelling), a genome-scale metabolic model of an organism or community that the file does not name: 19 reactions and 5 genes.

1. Ethanol:NAD+ oxidoreductase, EC 1.1.1.1
   NAD + Ethanol <=> H+ + NADH + Acetaldehyde  (cytosol)
   Genes: NODE_1_530191_531333 or NODE_2_490774_489746
   KEGG R00754; MetaNetX MNXR95725

2. propanoyl-CoA:phosphate propanoyltransferase, EC 2.3.1.222
   Phosphate + Propionyl-CoA <=> CoA + Propionyl phosphate  (cytosol)
   Genes: NODE_2_281584_282540
   KEGG R00921; MetaNetX MNXR102416

3. Glycerol:NAD+ oxidoreductase, EC 1.1.1.1
   NAD + Glycerol <=> H+ + NADH + D-Glyceraldehyde  (cytosol)
   Genes: NODE_1_530191_531333 or NODE_2_490774_489746
   KEGG R01036; MetaNetX MNXR95709

4. Retinol:NAD+ oxidoreductase, EC 1.1.1.1
   NAD + Retinol <=> H+ + NADH + Retinal  (cytosol)
   Genes: NODE_1_530191_531333 or NODE_2_490774_489746
   KEGG R02124; MetaNetX MNXR103439

5. Propane-1,3-diol:NAD+ 1-oxidoreductase, EC 1.1.1.1
   H+ + NADH + Propanal <=> NAD + Optal  (cytosol)
   Genes: NODE_1_530191_531333 or NODE_2_490774_489746
   KEGG R02377; MetaNetX MNXR95727

6. Phenylethylalcohol:NAD+ oxidoreductase, EC 1.1.1.1
   NAD + 2-phenylethanol <=> H+ + NADH + alpha-Tolualdehyde  (cytosol)
   Genes: NODE_1_530191_531333 or NODE_2_490774_489746
   KEGG R02611; MetaNetX MNXR95722

7. ATP:branched-chain-fatty-acid 1-phosphotransferase, EC 2.7.2.7, 2.7.2.1, 2.7.2.15, 2.7.2.14
   H+ + ATP + Isobutyrate <=> ADP + 2-Methylpropionyl phosphate  (cytosol)
   Genes: NODE_2_284086_282917 or NODE_2_285429_284236
   KEGG R04002; MetaNetX MNXR108581

8. 4-Hydroxyphenylethanol:NAD+ oxidoreductase, EC 1.1.1.1
   NAD + Tyrosol <=> H+ + NADH + 4-Hydroxyphenylacetaldehyde  (cytosol)
   Genes: NODE_1_530191_531333 or NODE_2_490774_489746
   KEGG R04304; MetaNetX MNXR108795

9. rxn03282, EC 1.1.1.1
   NAD + 5beta-Cholestane-3alpha,7alpha,26-triol <=> H+ + NADH + 3alpha,7alpha-Dihydroxy-5beta-cholestan-26-al  (cytosol)
   Genes: NODE_1_530191_531333 or NODE_2_490774_489746
   KEGG R04805; MetaNetX MNXR109129

10. 3,4-Dihydroxyphenylethyleneglycol:NAD+ oxidoreductase, EC 1.1.1.1
   NAD + 3,4-Dihydroxyphenylethyleneglycol <=> H+ + NADH + 3,4-Dihydroxymandelaldehyde  (cytosol)
   Genes: NODE_1_530191_531333 or NODE_2_490774_489746
   KEGG R04880; MetaNetX MNXR94833

11. 3-Methylbutanol:NAD(P) oxidoreductase, EC 1.1.1.1
   NAD + Isoamyl alcohol <=> H+ + NADH + 3-Methylbutanal  (cytosol)
   Genes: NODE_1_530191_531333 or NODE_2_490774_489746
   MetaNetX MNXR95720

12. 1-hydroxymethylnaphthalene:NAD+ oxidoreductase, EC 1.1.1.1
   NAD + 1-Naphthalenemethanol <=> H+ + NADH + 1-Naphthaldehyde  (cytosol)
   Genes: NODE_1_530191_531333 or NODE_2_490774_489746
   KEGG R06917; MetaNetX MNXR110642

13. (2-naphthyl)methanol:NAD+ oxidoreductase, EC 1.1.1.1
   NAD + (2-Naphthyl)methanol <=> H+ + NADH + 2-Naphthaldehyde  (cytosol)
   Genes: NODE_1_530191_531333 or NODE_2_490774_489746
   KEGG R06927; MetaNetX MNXR110652

14. Trichloroethanol:NAD+ oxidoreductase, EC 1.1.1.1
   H+ + NADH + Chloral hydrate => H2O + NAD + Trichloroethanol  (cytosol)
   Genes: NODE_1_530191_531333 or NODE_2_490774_489746
   KEGG R07105; MetaNetX MNXR110813

15. alcophosphamide:NAD+ oxidoreductase, EC 1.1.1.1
   H+ + NADH + Aldophosphamide <=> NAD + Alcophosphamide  (cytosol)
   Genes: NODE_1_530191_531333 or NODE_2_490774_489746
   KEGG R08281; MetaNetX MNXR111836

16. 2-phenyl-1,3-propanediol monocarbamate:NAD+ oxidoreductase, EC 1.1.1.1
   NAD + 2-Phenyl-1,3-propanediol monocarbamate <=> H+ + NADH + 3-Carbamoyl-2-phenylpropionaldehyde  (cytosol)
   Genes: NODE_1_530191_531333 or NODE_2_490774_489746
   KEGG R08306; MetaNetX MNXR111858

17. 4-hydroxy-5-phenyltetrahydro-1,3-oxazin-2-one:NAD+ oxidoreductase, EC 1.1.1.1
   NAD + 4-Hydroxy-5-phenyltetrahydro-1,3-oxazin-2-one <=> H+ + NADH + 5-Phenyl-1,3-oxazinane-2,4-dione  (cytosol)
   Genes: NODE_1_530191_531333 or NODE_2_490774_489746
   KEGG R08310; MetaNetX MNXR111862

18. trans-3-Chloro-2-propene-1-ol:NAD+ oxidoreductase, EC 1.1.1.1
   NAD + trans-3-Chloro-2-propene-1-ol <=> H+ + NADH + 3-Chloroallyl aldehyde  (cytosol)
   Genes: NODE_1_530191_531333 or NODE_2_490774_489746
   KEGG R05233; MetaNetX MNXR109409

19. cis-3-Chloro-2-propene-1-ol:NAD+ oxidoreductase, EC 1.1.1.1
   NAD + cis-3-Chloro-2-propene-1-ol <=> H+ + NADH + cis-3-Chloroallyl aldehyde  (cytosol)
   Genes: NODE_1_530191_531333 or NODE_2_490774_489746
   KEGG R05234; MetaNetX MNXR109410

Genes: NODE_1_530191_531333, NODE_2_490774_489746, NODE_2_281584_282540, NODE_2_284086_282917, NODE_2_285429_284236

Subsystem: (S)-propane-1,2-diol degradation